A KEGG organism pathway
Organism: Yersinia enterocolitica 2516-87 (Prokaryotes > Bacteria > Enterobacteria > Yersinia)
Projected from a reference pathway through KEGG orthologs, so not all of it need apply to this organism.

## Reactions
- L-Tyrosine <=> 3-(4-Hydroxyphenyl)pyruvate. L-Tyrosine + 2-Oxoglutarate <=> 3-(4-Hydroxyphenyl)pyruvate + L-Glutamate (R00734, EC 2.6.1.1, 2.6.1.57, 2.6.1.9). Catalysed by aspartate aminotransferase: aspC (CH48_92); histidinol-phosphate aminotransferase: hisC (CH48_3112), CH48_2509; aromatic-amino-acid transaminase: tyrB (CH48_2054).
- Succinate semialdehyde => Succinate. Succinate semialdehyde + NAD+ + H2O <=> Succinate + NADH + H+ (R00713, EC 1.2.1.16). Catalysed by succinate-semialdehyde dehydrogenase / glutarate-semialdehyde dehydrogenase: CH48_2118.
- Succinate semialdehyde => Succinate. Succinate semialdehyde + NADP+ + H2O <=> Succinate + NADPH + H+ (R00714, EC 1.2.1.16, 1.2.1.79). Catalysed by succinate-semialdehyde dehydrogenase / glutarate-semialdehyde dehydrogenase: CH48_2118.
- 3,4-Dihydroxyphenylethyleneglycol <=> 3,4-Dihydroxymandelaldehyde. 3,4-Dihydroxyphenylethyleneglycol + NAD+ <=> 3,4-Dihydroxymandelaldehyde + NADH + H+ (R04880, EC 1.1.1.1). Catalysed by S-(hydroxymethyl)glutathione dehydrogenase / alcohol dehydrogenase: CH48_3052; acetaldehyde dehydrogenase / alcohol dehydrogenase: adhE (CH48_3931).

Name of this pathway: Tyrosine metabolism - Yersinia enterocolitica 2516-87
KEGG pathway yet00350
Class: Metabolism > Amino acid metabolism
